Path2Models BMID000000140669: Retinol metabolism
Organism: Acaryochloris marina (strain MBIC 11017)
3 reactions and 3 genes.
The model assigns no subsystems; reactions are grouped by the KEGG pathway of their KEGG reaction, so a group may be only a fragment of its pathway. Arrows are two-way because the pipeline did not curate directions.

- H(+) + NADH(2-) + retinal <-> all-trans-retinol + NAD(+) in the intracellular. retinol:NAD+ oxidoreductase (EC 1.1.1.1, 1.1.1.105), encoded by AM1_2463 or AM1_D0148.
- H(+) + retinal + NADPH <-> all-trans-retinol + NADP(+) in the intracellular. retinol: NADP+ oxidoreductase (EC 1.1.1.-, 1.1.1.105, 1.1.1.300), encoded by AM1_2463 or AM1_D0148.
- H2O + all-trans-retinyl palmitate <-> H(+) + palmitate + all-trans-retinol in the intracellular. retinyl-palmitate palmitohydrolase (EC 3.1.1.-, 3.1.1.1, 3.1.1.13, 3.1.1.21, 3.1.1.3, 3.1.1.64), encoded by MetaCyc_GCZJ_5744_MONOMER.